# Cardiolipin Biosynthesis CL(i-16:0/i-16:0/21:0/i-24:0) (PW467046)

Organism: Homo sapiens
Category: Metabolic

## Description
Cardiolipin (CL) is an important component of the inner mitochondrial membrane where it constitutes about 20% of the total lipid composition. It is essential for the optimal function of numerous enzymes that are involved in mitochondrial energy metabolism (Wikipedia). Cardiolipin biosynthesis occurs mainly in the mitochondria, but there also exists an alternative synthesis route for CDP-diacylglycerol that takes place in the endoplasmic reticulum. This second route may supplement this pathway. All membrane-localized enzymes are coloured dark green in the image. First, dihydroxyacetone phosphate (or glycerone phosphate) from glycolysis is used by the cytosolic enzyme glycerol-3-phosphate dehydrogenase [NAD(+)] to synthesize sn-glycerol 3-phosphate. Second, the mitochondrial outer membrane enzyme glycerol-3-phosphate acyltransferase esterifies an acyl-group to the sn-1 position of sn-glycerol 3-phosphate to form 1-acyl-sn-glycerol 3-phosphate (lysophosphatidic acid or LPA). Third, the enzyme 1-acyl-sn-glycerol-3-phosphate acyltransferase converts LPA into phosphatidic acid (PA or 1,2-diacyl-sn-glycerol 3-phosphate) by esterifying an acyl-group to the sn-2 position of the glycerol backbone. PA is then transferred to the inner mitochondrial membrane to continue cardiolipin synthesis. Fourth, magnesium-dependent phosphatidate cytidylyltransferase catalyzes the conversion of PA into CDP-diacylglycerol. Fifth, CDP-diacylglycerol--glycerol-3-phosphate 3-phosphatidyltransferase synthesizes phosphatidylglycerophosphate (PGP). Sixth, phosphatidylglycerophosphatase and protein-tyrosine phosphatase dephosphorylates PGP to form phosphatidylglycerol (PG). Last, cardiolipin synthase catalyzes the synthesis of cardiolipin by transferring a phosphatidyl group from a second CDP-diacylglycerol to PG. It requires a divalent metal cation cofactor.

## Proteins
Glycerol-3-phosphate dehydrogenase [NAD(+)], cytoplasmic (GPD1, P21695); 1-Acyl-sn-glycerol-3-phosphate acyltransferase epsilon (AGPAT5, Q9NUQ2); Phosphatidate cytidylyltransferase 2 (CDS2, O95674); CDP-diacylglycerol--glycerol-3-phosphate 3-phosphatidyltransferase, mitochondrial (PGS1, Q32NB8); Phosphatidylglycerophosphatase and protein-tyrosine phosphatase 1 (PTPMT1, Q8WUK0); Cardiolipin synthase (CRLS1, Q9UJA2); Glycerol-3-phosphate acyltransferase

## Genes in the diagram
GPAM

## Metabolites
CDP-DG(i-16:0/i-16:0); Coenzyme A; Cytidine monophosphate; Cytidine triphosphate; Dihydroxyacetone phosphate; Glycerol 3-phosphate; Hydrogen Ion; Isohexadecanoyl-CoA; NAD; NADH; PG(16:0/16:0); Phosphate; Pyrophosphate; Water

## Reactions among these elements
1. Dihydroxyacetone phosphate + NADH => Glycerol 3-phosphate + NAD; catalysed by Glycerol-3-phosphate dehydrogenase [NAD(+)], cytoplasmic (GPD1)

## References
PMID 16678169, PMID 21173190, PMID 22409430, PMID 16460752